# Mycolic acid biosynthesis - Paenibacillus sp. FSL R5-0345
KEGG pathway paef00074
Organism: Paenibacillus sp. FSL R5-0345 (Prokaryotes > Bacteria > Bacilli > Paenibacillus)
Genes are placed on KEGG's reference pathway by orthology. The organism may not use every step.
Class: Metabolism > Lipid metabolism

Reactions
  Malonyl-CoA + Acyl-carrier protein => Malonyl-[acyl-carrier protein]. Malonyl-CoA + Acyl-carrier protein <=> CoA + Malonyl-[acyl-carrier protein] (R01626, EC 2.3.1.39). Catalysed by [acyl-carrier-protein] S-malonyltransferase: R50345_13610.
  Apo-[acyl-carrier protein] => Acyl-carrier protein. CoA + Apo-[acyl-carrier protein] <=> Adenosine 3',5'-bisphosphate + Acyl-carrier protein (R01625, EC 2.7.8.7). Catalysed by holo-[acyl-carrier protein] synthase: R50345_02900.

Other genes on the map
  R50345_13620: acyl carrier protein [K02078]
